One subsystem of AGORA 1.03 Eubacterium hallii DSM 3353, a genome-scale metabolic model of Eubacterium hallii DSM 3353: 3 reactions and 3 genes.

reaction | equation | compartment | EC | gene rule | PMID
Oxaloacetate Decarboxylase | H+ + Oxaloacetate -> CO2 + pyruvate | cytosol | 1.1.1.38, 1.1.1.40, 4.1.1.3 | 411469.3.peg.2320 and 411469.3.peg.2321 | -
Isocitrate:NADP+ Oxidoreductase (Decarboxylating) Ec:1.1.1.42 | Isocitrate + NADP+ <-> oxalatosuccinate(3-) + H+ + NADPH | cytosol | 1.1.1.42 | 411469.3.peg.323 | -
Oxalosuccinate:NADP+ Oxidoreductase (Decarboxylating) Ec:1.1.1.42 | oxalatosuccinate(3-) + H+ -> 2-Oxoglutarate + CO2 | cytosol | 1.1.1.42 | 411469.3.peg.323 | -

Genes: 411469.3.peg.2320, 411469.3.peg.2321, 411469.3.peg.323

Subsystem: Unassigned